bin5.fa_assembly.RAST.mdl (vicru93/Community-scale-metabolic-modelling-in-AD): Reactions with no subsystem
Organism: an organism or community that the file does not name
96 reactions and 238 genes.

1. (S,S)-Butane-2,3-diol:NAD+ oxidoreductase (rxn02632_c0)
   NAD + (S,S)-2,3-Butanediol <-> NADH + H+ + (S)-Acetoin  (cytosol)
   Genes: bin5.fa_assembly.RAST.CDS.1596_mRNA and bin5.fa_assembly.RAST.CDS.1596

2. [Acyl-carrier-protein] acetyltransferase (rxn05457_c0)
   CoA + Myristoyl-ACP <-> Myristoyl-CoA + ACP  (cytosol)
   Genes: bin5.fa_assembly.RAST.CDS.172 and bin5.fa_assembly.RAST.CDS.172_mRNA

3. GramNegativeBiomass (bio1_biomass)
   0.0185166 DNA + 0.520917 Protein + 0.0580167 mRNA + 0.00665309 CoA + 0.00665309 ACP + 0.00665309 NAD + 0.00665309 NADP + 0.00665309 K+ + 0.00665309 Mg + 0.00665309 fe3 + 0.00665309 Ca2+ + 0.00665309 Cl- + 0.00665309 Co2+ + 0.00665309 Cu2+ + 0.00665309 FAD + 0.00665309 Fe2+ + 0.00665309 Mn2+ + 0.00665309 Sulfate + 0.00665309 Zn2+ + 0.00665309 Pyridoxal phosphate + 0.00665309 Riboflavin + 0.00665309 S-Adenosyl-L-methionine + 0.00665309 10-Formyltetrahydrofolate + 0.00665309 Tetrahydrofolate + 0.00665309 5-Methyltetrahydrofolate + 0.00665309 GSH + 0.00665309 Heme + 0.00665309 Siroheme + 0.00665309 Spermidine + 0.00665309 Putrescine + 0.00665309 TPP + 0.00665309 Ubiquinone-8 + 0.00665309 2-Demethylmenaquinone 8 + 0.00665309 Menaquinone 8 + 0.00665309 Calomide + 0.00665309 BIOT + 0.00665309 FMN + 0.00665309 UDP-N-acetylglucosamine + 0.0225795 Stearoylcardiolipin (B. subtilis) + 0.0225795 Phosphatidylglycerol dioctadecanoyl + 0.0225795 phosphatidylethanolamine dioctadecanoyl + 0.00300115 Stearoyllipoteichoic acid (n=24), linked, unsubstituted + 0.00300115 Stearoyllipoteichoic acid (n=24), linked, glucose substituted + 0.00300115 Stearoyllipoteichoic acid (n=24), linked, N-acetyl-D-glucosamine + 0.00300115 Stearoyllipoteichoic acid (n=24), linked, D-alanine substituted + 0.00300115 glycerol teichoic acid (n=45), linked, unsubstituted + 0.00300115 glycerol teichoic acid (n=45), linked, D-ala substituted + 0.00300115 glycerol teichoic acid (n=45), linked, glucose substituted + 0.00300115 tcam + 0.00300115 Bactoprenyl diphosphate + 0.00300115 Peptidoglycan polymer (n subunits) + 40 ATP + 40 H2O -> 0.00665309 apo-ACP + 39.9933 Phosphate + 0.00665309 Dimethylbenzimidazole + 0.00665309 Cobinamide + 0.0120046 Peptidoglycan polymer (n-1 subunits) + 40 ADP + 40 H+ + Biomass  (cytosol)

4. Teichoic acid (glucose substituted) export (rxn10195_c0), EC 3.6.3.40
   Prenol-45n teichoic acid-glucose substituted + Peptidoglycan polymer (n-1 subunits) <-> H+ + Undecaprenylphosphate + glycerol teichoic acid (n=45), linked, glucose substituted  (cytosol)
   Genes: bin5.fa_assembly.RAST.CDS.962 and bin5.fa_assembly.RAST.CDS.962_mRNA

5. Teichoic acid (unsubstituted) export (rxn10194_c0), EC 3.6.3.40
   Prenol-45n teichoic acid + Peptidoglycan polymer (n-1 subunits) <-> H+ + Undecaprenylphosphate + glycerol teichoic acid (n=45), linked, unsubstituted  (cytosol)
   Genes: bin5.fa_assembly.RAST.CDS.962 and bin5.fa_assembly.RAST.CDS.962_mRNA

6. Teichoic acid (D-alanine substituted) export (rxn10196_c0), EC 3.6.3.40
   Prenol-45n teichoic acid-alanine substituted + Peptidoglycan polymer (n-1 subunits) <-> H+ + Undecaprenylphosphate + glycerol teichoic acid (n=45), linked, D-ala substituted  (cytosol)
   Genes: bin5.fa_assembly.RAST.CDS.962 and bin5.fa_assembly.RAST.CDS.962_mRNA

7. Peptidoglycan subunit synthesis (rxn10199_c0)
   Undecaprenyl-diphospho-N-acetylmuramoyl--N-acetylglucosamine-L-ala-D-glu-meso-2-6-diaminopimeloyl-D-ala-D-ala + Peptidoglycan polymer (n-1 subunits) <-> Bactoprenyl diphosphate + Peptidoglycan polymer (n subunits)  (cytosol)
   Genes: bin5.fa_assembly.RAST.CDS.1584 and bin5.fa_assembly.RAST.CDS.1914

8. isopentadecanoyl-CDPdiacylglycerol:sn-glycerol-3-phosphate 3-phosphatidyltransferase (rxn10262_c0), EC 2.7.8.5
   Glycerol-3-phosphate + CDP-1,2-diisopentadecanoylglycerol <-> CMP + Diisopentadecanoylphosphatidylglycerophosphate  (cytosol)
   Genes: bin5.fa_assembly.RAST.CDS.2229_mRNA and bin5.fa_assembly.RAST.CDS.216 and bin5.fa_assembly.RAST.CDS.2229 and bin5.fa_assembly.RAST.CDS.216_mRNA

9. Methyltransferase (rxn11944_c0), EC 2.1.1.-
   S-Adenosyl-L-methionine + Tetrahydropteroyltri-L-glutamate -> S-Adenosyl-homocysteine + H+ + 5-Methyltetrahydropteroyltri-L-glutamate  (cytosol)
   Genes: bin5.fa_assembly.RAST.CDS.609_mRNA and bin5.fa_assembly.RAST.CDS.609

10. Gly-Phe aminopeptidase (rxn12846_c0), EC 3.4.11.2
   H2O + Gly-Phe <-> Glycine + L-Phenylalanine  (cytosol)
   Genes: (bin5.fa_assembly.RAST.CDS.1196_mRNA and bin5.fa_assembly.RAST.CDS.2008_mRNA and bin5.fa_assembly.RAST.CDS.1196 and bin5.fa_assembly.RAST.CDS.2008) or (bin5.fa_assembly.RAST.CDS.2455_mRNA and bin5.fa_assembly.RAST.CDS.2455)

11. aminopeptidase (rxn12641_c0), EC 3.4.13.18
   H2O + L-alanylglycine <-> Glycine + L-Alanine  (cytosol)
   Genes: (bin5.fa_assembly.RAST.CDS.1196_mRNA and bin5.fa_assembly.RAST.CDS.2008_mRNA and bin5.fa_assembly.RAST.CDS.1196 and bin5.fa_assembly.RAST.CDS.2008) or (bin5.fa_assembly.RAST.CDS.2455_mRNA and bin5.fa_assembly.RAST.CDS.2455)

12. Gly-Try aminopeptidase (rxn12847_c0), EC 3.4.11.2
   H2O + Gly-Tyr <-> Glycine + L-Tyrosine  (cytosol)
   Genes: (bin5.fa_assembly.RAST.CDS.1196_mRNA and bin5.fa_assembly.RAST.CDS.2008_mRNA and bin5.fa_assembly.RAST.CDS.1196 and bin5.fa_assembly.RAST.CDS.2008) or (bin5.fa_assembly.RAST.CDS.2455_mRNA and bin5.fa_assembly.RAST.CDS.2455)

13. aminopeptidase (rxn12646_c0), EC 3.4.13.18
   H2O + Gly-Gln <-> Glycine + L-Glutamine  (cytosol)
   Genes: (bin5.fa_assembly.RAST.CDS.1196_mRNA and bin5.fa_assembly.RAST.CDS.2008_mRNA and bin5.fa_assembly.RAST.CDS.1196 and bin5.fa_assembly.RAST.CDS.2008) or (bin5.fa_assembly.RAST.CDS.2455_mRNA and bin5.fa_assembly.RAST.CDS.2455)

14. Gly-Cys aminopeptidase (rxn12844_c0), EC 3.4.11.2
   H2O + Gly-Cys <-> Glycine + L-Cysteine  (cytosol)
   Genes: (bin5.fa_assembly.RAST.CDS.1196_mRNA and bin5.fa_assembly.RAST.CDS.2008_mRNA and bin5.fa_assembly.RAST.CDS.1196 and bin5.fa_assembly.RAST.CDS.2008) or (bin5.fa_assembly.RAST.CDS.2455_mRNA and bin5.fa_assembly.RAST.CDS.2455)

15. Protein synthesis (B. subtilis) (rxn05296_c0)
   0.493258 L-Glutamate + 27.0994 H2O + 34.842 ATP + 0.773571 Glycine + 0.505647 L-Alanine + 0.611733 L-Lysine + 0.280313 L-Aspartate + 0.365491 L-Arginine + 0.493258 L-Glutamine + 0.409629 L-Serine + 0.214494 L-Methionine + 0.102988 L-Tryptophan + 0.332968 L-Phenylalanine + 0.209848 L-Tyrosine + 0.107634 L-Cysteine + 0.656645 L-Leucine + 0.154869 L-Histidine + 0.304318 L-Proline + 0.280313 L-Asparagine + 0.581533 L-Valine + 0.353101 L-Threonine + 0.511068 L-Isoleucine -> Protein + 34.842 ADP + 34.842 Phosphate + 34.842 H+  (cytosol)
   Genes: bin5.fa_assembly.RAST.CDS.1069 and bin5.fa_assembly.RAST.CDS.58 and bin5.fa_assembly.RAST.CDS.222 and bin5.fa_assembly.RAST.CDS.1997_mRNA and bin5.fa_assembly.RAST.CDS.1794_mRNA and bin5.fa_assembly.RAST.CDS.2434_mRNA and bin5.fa_assembly.RAST.CDS.2074 and bin5.fa_assembly.RAST.CDS.1996_mRNA and bin5.fa_assembly.RAST.CDS.352_mRNA and bin5.fa_assembly.RAST.CDS.2073 and bin5.fa_assembly.RAST.CDS.1396 and bin5.fa_assembly.RAST.CDS.199 and bin5.fa_assembly.RAST.CDS.2266 and bin5.fa_assembly.RAST.CDS.1208 and bin5.fa_assembly.RAST.CDS.2567 and bin5.fa_assembly.RAST.CDS.2590 and bin5.fa_assembly.RAST.CDS.210_mRNA and bin5.fa_assembly.RAST.CDS.2447_mRNA and bin5.fa_assembly.RAST.CDS.108 and bin5.fa_assembly.RAST.CDS.1070 and bin5.fa_assembly.RAST.CDS.2432 and bin5.fa_assembly.RAST.CDS.108_mRNA and bin5.fa_assembly.RAST.CDS.1449_mRNA and bin5.fa_assembly.RAST.CDS.1996 and bin5.fa_assembly.RAST.CDS.594 and bin5.fa_assembly.RAST.CDS.2568 and bin5.fa_assembly.RAST.CDS.593 and bin5.fa_assembly.RAST.CDS.2491 and bin5.fa_assembly.RAST.CDS.1567 and bin5.fa_assembly.RAST.CDS.2490_mRNA and bin5.fa_assembly.RAST.CDS.429 and bin5.fa_assembly.RAST.CDS.2567_mRNA and bin5.fa_assembly.RAST.CDS.210 and bin5.fa_assembly.RAST.CDS.2342 and bin5.fa_assembly.RAST.CDS.2434 and bin5.fa_assembly.RAST.CDS.222_mRNA and bin5.fa_assembly.RAST.CDS.2913 and bin5.fa_assembly.RAST.CDS.224_mRNA and bin5.fa_assembly.RAST.CDS.893 and bin5.fa_assembly.RAST.CDS.429_mRNA and bin5.fa_assembly.RAST.CDS.1457 and bin5.fa_assembly.RAST.CDS.1208_mRNA and bin5.fa_assembly.RAST.CDS.1457_mRNA and bin5.fa_assembly.RAST.CDS.1889_mRNA and bin5.fa_assembly.RAST.CDS.1082 and bin5.fa_assembly.RAST.CDS.198 and bin5.fa_assembly.RAST.CDS.1068_mRNA and bin5.fa_assembly.RAST.CDS.2266_mRNA and bin5.fa_assembly.RAST.CDS.1541_mRNA and bin5.fa_assembly.RAST.CDS.51_mRNA and bin5.fa_assembly.RAST.CDS.1082_mRNA and bin5.fa_assembly.RAST.CDS.122_mRNA and bin5.fa_assembly.RAST.CDS.1449 and bin5.fa_assembly.RAST.CDS.1567_mRNA and bin5.fa_assembly.RAST.CDS.2305 and bin5.fa_assembly.RAST.CDS.2469_mRNA and bin5.fa_assembly.RAST.CDS.1068 and bin5.fa_assembly.RAST.CDS.1044 and bin5.fa_assembly.RAST.CDS.1649_mRNA and bin5.fa_assembly.RAST.CDS.51 and bin5.fa_assembly.RAST.CDS.1070_mRNA and bin5.fa_assembly.RAST.CDS.2491_mRNA and bin5.fa_assembly.RAST.CDS.288_mRNA and bin5.fa_assembly.RAST.CDS.2468 and bin5.fa_assembly.RAST.CDS.2568_mRNA and bin5.fa_assembly.RAST.CDS.1794 and bin5.fa_assembly.RAST.CDS.1069_mRNA and bin5.fa_assembly.RAST.CDS.1889 and bin5.fa_assembly.RAST.CDS.122 and bin5.fa_assembly.RAST.CDS.2590_mRNA and bin5.fa_assembly.RAST.CDS.2469 and bin5.fa_assembly.RAST.CDS.2447 and bin5.fa_assembly.RAST.CDS.58_mRNA and bin5.fa_assembly.RAST.CDS.1396_mRNA and bin5.fa_assembly.RAST.CDS.1541 and bin5.fa_assembly.RAST.CDS.352 and bin5.fa_assembly.RAST.CDS.2490 and bin5.fa_assembly.RAST.CDS.1649 and bin5.fa_assembly.RAST.CDS.593_mRNA and bin5.fa_assembly.RAST.CDS.1044_mRNA and bin5.fa_assembly.RAST.CDS.288 and bin5.fa_assembly.RAST.CDS.224 and bin5.fa_assembly.RAST.CDS.893_mRNA and bin5.fa_assembly.RAST.CDS.2305_mRNA and bin5.fa_assembly.RAST.CDS.2074_mRNA and bin5.fa_assembly.RAST.CDS.1448 and bin5.fa_assembly.RAST.CDS.2468_mRNA and bin5.fa_assembly.RAST.CDS.1997 and bin5.fa_assembly.RAST.CDS.2913_mRNA and bin5.fa_assembly.RAST.CDS.1448_mRNA

16. Gly-Leu aminopeptidase (rxn12845_c0), EC 3.4.11.2
   H2O + Gly-Leu <-> Glycine + L-Leucine  (cytosol)
   Genes: (bin5.fa_assembly.RAST.CDS.1196_mRNA and bin5.fa_assembly.RAST.CDS.2008_mRNA and bin5.fa_assembly.RAST.CDS.1196 and bin5.fa_assembly.RAST.CDS.2008) or (bin5.fa_assembly.RAST.CDS.2455_mRNA and bin5.fa_assembly.RAST.CDS.2455)

17. aminopeptidase (rxn12635_c0), EC 3.4.13.18
   H2O + Gly-Met <-> Glycine + L-Methionine  (cytosol)
   Genes: (bin5.fa_assembly.RAST.CDS.1196_mRNA and bin5.fa_assembly.RAST.CDS.2008_mRNA and bin5.fa_assembly.RAST.CDS.1196 and bin5.fa_assembly.RAST.CDS.2008) or (bin5.fa_assembly.RAST.CDS.2455_mRNA and bin5.fa_assembly.RAST.CDS.2455)

18. methionyl aminopeptidase (rxn12645_c0)
   H2O + gly-asn-L <-> Glycine + L-Asparagine  (cytosol)
   Genes: (bin5.fa_assembly.RAST.CDS.1196_mRNA and bin5.fa_assembly.RAST.CDS.2008_mRNA and bin5.fa_assembly.RAST.CDS.1196 and bin5.fa_assembly.RAST.CDS.2008) or (bin5.fa_assembly.RAST.CDS.2455_mRNA and bin5.fa_assembly.RAST.CDS.2455)

19. methionyl aminopeptidase (rxn12636_c0)
   H2O + H+ + met-L-ala-L <-> L-Alanine + L-Methionine  (cytosol)
   Genes: (bin5.fa_assembly.RAST.CDS.1196_mRNA and bin5.fa_assembly.RAST.CDS.2008_mRNA and bin5.fa_assembly.RAST.CDS.1196 and bin5.fa_assembly.RAST.CDS.2008) or (bin5.fa_assembly.RAST.CDS.2455_mRNA and bin5.fa_assembly.RAST.CDS.2455)

20. methionyl aminopeptidase (rxn12644_c0)
   H2O + ala-L-Thr-L <-> L-Alanine + L-Threonine  (cytosol)
   Genes: (bin5.fa_assembly.RAST.CDS.1196_mRNA and bin5.fa_assembly.RAST.CDS.2008_mRNA and bin5.fa_assembly.RAST.CDS.1196 and bin5.fa_assembly.RAST.CDS.2008) or (bin5.fa_assembly.RAST.CDS.2455_mRNA and bin5.fa_assembly.RAST.CDS.2455)

21. aminopeptidase (rxn12639_c0), EC 3.4.13.18
   H2O + Ala-Gln <-> L-Alanine + L-Glutamine  (cytosol)
   Genes: bin5.fa_assembly.RAST.CDS.2455_mRNA and bin5.fa_assembly.RAST.CDS.2455

22. methionyl aminopeptidase (rxn12640_c0)
   H2O + ala-L-glu-L <-> L-Glutamate + L-Alanine  (cytosol)
   Genes: (bin5.fa_assembly.RAST.CDS.1196_mRNA and bin5.fa_assembly.RAST.CDS.2008_mRNA and bin5.fa_assembly.RAST.CDS.1196 and bin5.fa_assembly.RAST.CDS.2008) or (bin5.fa_assembly.RAST.CDS.2455_mRNA and bin5.fa_assembly.RAST.CDS.2455)

23. gamma-glutamyltranspeptidase family protein (rxn02792_c0), EC 2.3.2.2
   L-Glutamate + H+ + L-3-Cyanoalanine -> H2O + CO2 + gamma-Glutamyl-3-aminopropiononitrile  (cytosol)
   Genes: bin5.fa_assembly.RAST.CDS.1862 and bin5.fa_assembly.RAST.CDS.1863 and bin5.fa_assembly.RAST.CDS.1862_mRNA and bin5.fa_assembly.RAST.CDS.1050

24. aminopeptidase (rxn12633_c0), EC 3.4.13.18
   H2O + ala-L-asp-L <-> L-Alanine + L-Aspartate  (cytosol)
   Genes: (bin5.fa_assembly.RAST.CDS.1196_mRNA and bin5.fa_assembly.RAST.CDS.2008_mRNA and bin5.fa_assembly.RAST.CDS.1196 and bin5.fa_assembly.RAST.CDS.2008) or (bin5.fa_assembly.RAST.CDS.2455_mRNA and bin5.fa_assembly.RAST.CDS.2455)

25. aminopeptidase (rxn12642_c0), EC 3.4.13.18
   H2O + Ala-His <-> L-Alanine + L-Histidine  (cytosol)
   Genes: (bin5.fa_assembly.RAST.CDS.1196_mRNA and bin5.fa_assembly.RAST.CDS.2008_mRNA and bin5.fa_assembly.RAST.CDS.1196 and bin5.fa_assembly.RAST.CDS.2008) or (bin5.fa_assembly.RAST.CDS.2455_mRNA and bin5.fa_assembly.RAST.CDS.2455)

26. 13-methyl-3-oxo-tetra-decanoyl-ACP:NADP+ oxidoreductase (rxn05401_c0), EC 1.1.1.0
   NADPH + H+ + 13-methyl-3-oxo-tetra-decanoyl-ACP <-> NADP + 13-methyl-3-hydroxy-tetra-decanoyl-ACP  (cytosol)
   Genes: bin5.fa_assembly.RAST.CDS.701 and bin5.fa_assembly.RAST.CDS.645 and bin5.fa_assembly.RAST.CDS.701_mRNA and bin5.fa_assembly.RAST.CDS.645_mRNA

27. 8-methyl-3-oxo-nonanoyl-ACP:NADP+ oxidoreductase (rxn05418_c0), EC 1.1.1.0
   NADPH + H+ + 8-methyl-3-oxo-nonanoyl-ACP <-> NADP + 8-methyl-3-hydroxy-nonanoyl-ACP  (cytosol)
   Genes: bin5.fa_assembly.RAST.CDS.701 and bin5.fa_assembly.RAST.CDS.645 and bin5.fa_assembly.RAST.CDS.701_mRNA and bin5.fa_assembly.RAST.CDS.645_mRNA

28. NAD kinase (dTTP) (rxn10060_c0), EC 2.7.1.23
   NAD + TTP -> NADP + H+ + dTDP  (cytosol)
   Genes: bin5.fa_assembly.RAST.CDS.2362 and bin5.fa_assembly.RAST.CDS.2362_mRNA

29. methionyl aminopeptidase (rxn12638_c0)
   H2O + gly-pro-L -> Glycine + L-Proline  (cytosol)
   Genes: (bin5.fa_assembly.RAST.CDS.1196_mRNA and bin5.fa_assembly.RAST.CDS.2008_mRNA and bin5.fa_assembly.RAST.CDS.1196 and bin5.fa_assembly.RAST.CDS.2008) or (bin5.fa_assembly.RAST.CDS.2455_mRNA and bin5.fa_assembly.RAST.CDS.2455)

30. (S)-2-methylbutanoyl-CoA:oxygen 2,3-oxidoreductase (rxn02268_c0), EC 1.3.99.2
   O2 + 2 2-Methylbutyryl-CoA -> 2 H2O + 2 Tiglyl-CoA  (cytosol)
   Genes: bin5.fa_assembly.RAST.CDS.1946

31. anteisopentadecanoyl-CDPdiacylglycerol:sn-glycerol-3-phosphate 3-phosphatidyltransferase (rxn10263_c0), EC 2.7.8.5
   Glycerol-3-phosphate + CDP-1,2-dianteisopentadecanoylglycerol <-> CMP + Dianteisopentadecanoylphosphatidylglycerophosphate  (cytosol)
   Genes: bin5.fa_assembly.RAST.CDS.2229_mRNA and bin5.fa_assembly.RAST.CDS.216 and bin5.fa_assembly.RAST.CDS.2229 and bin5.fa_assembly.RAST.CDS.216_mRNA

32. 4-methyl-3-oxo-pentanoyl-ACP:NADP+ oxidoreductase (rxn05410_c0), EC 1.1.1.0
   NADPH + H+ + 4-methyl-3-oxo-pentanoyl-ACP <-> NADP + 4-methyl-3-hydroxy-pentanoyl-ACP  (cytosol)
   Genes: bin5.fa_assembly.RAST.CDS.701 and bin5.fa_assembly.RAST.CDS.645 and bin5.fa_assembly.RAST.CDS.701_mRNA and bin5.fa_assembly.RAST.CDS.645_mRNA

33. 10-methyl-3-oxo-undecanoyl-ACP:NADP+ oxidoreductase (rxn05422_c0), EC 1.1.1.0
   NADPH + H+ + 10-methyl-3-oxo-undecanoyl-ACP <-> NADP + 10-methyl-3-hydroxy-undecanoyl-ACP  (cytosol)
   Genes: bin5.fa_assembly.RAST.CDS.701 and bin5.fa_assembly.RAST.CDS.645 and bin5.fa_assembly.RAST.CDS.701_mRNA and bin5.fa_assembly.RAST.CDS.645_mRNA

34. 5-methyl-3-oxo-hexanoyl-ACP:NADP+ oxidoreductase (rxn05385_c0), EC 1.1.1.0
   NADPH + H+ + 5-methyl-3-oxo-hexanoyl-ACP <-> NADP + 5-methyl-3-hydroxy-hexanoyl-ACP  (cytosol)
   Genes: bin5.fa_assembly.RAST.CDS.701 and bin5.fa_assembly.RAST.CDS.645 and bin5.fa_assembly.RAST.CDS.701_mRNA and bin5.fa_assembly.RAST.CDS.645_mRNA

35. Acetyl-CoA:carbon-dioxide ligase (ADP-forming) (rxn06673_c0), EC 6.4.1.2
   Acetyl-CoA + Carboxybiotin-carboxyl-carrier protein -> Malonyl-CoA + Holo-[carboxylase]  (cytosol)
   Genes: bin5.fa_assembly.RAST.CDS.401 and bin5.fa_assembly.RAST.CDS.2260_mRNA and bin5.fa_assembly.RAST.CDS.2260 and bin5.fa_assembly.RAST.CDS.402 and bin5.fa_assembly.RAST.CDS.2261 and bin5.fa_assembly.RAST.CDS.402_mRNA and bin5.fa_assembly.RAST.CDS.2261_mRNA and bin5.fa_assembly.RAST.CDS.401_mRNA

36. isohexadecanoyl-phosphatidylserine decarboxylase (rxn10237_c0), EC 4.1.1.65
   2 H+ + Diisohexadecanoylphosphatidylserine -> CO2 + Diisohexadecanoylphosphatidylethanolamine  (cytosol)
   Genes: bin5.fa_assembly.RAST.CDS.308_mRNA and bin5.fa_assembly.RAST.CDS.308

37. Isomaltose 6-alpha-D-glucanohydrolase (rxn01259_c0), EC 3.2.1.10
   H2O + Brachiose -> 2 D-Glucose  (cytosol)
   Genes: bin5.fa_assembly.RAST.CDS.745 and bin5.fa_assembly.RAST.CDS.745_mRNA

38. beta-glucosidase (methyl-alpha-D-glucoside) (rxn09978_c0), EC 3.2.1.21
   H2O + alpha-Methyl-D-glucoside <-> D-Glucose + Methanol  (cytosol)
   Genes: bin5.fa_assembly.RAST.CDS.1415_mRNA and bin5.fa_assembly.RAST.CDS.2339 and bin5.fa_assembly.RAST.CDS.2425 and bin5.fa_assembly.RAST.CDS.1817_mRNA and bin5.fa_assembly.RAST.CDS.1817 and bin5.fa_assembly.RAST.CDS.1415 and bin5.fa_assembly.RAST.CDS.2425_mRNA and bin5.fa_assembly.RAST.CDS.2405 and bin5.fa_assembly.RAST.CDS.2405_mRNA and bin5.fa_assembly.RAST.CDS.2339_mRNA

39. beta-glucosidase (rxn09979_c0), EC 3.2.1.21
   H2O + beta-Methylglucoside <-> D-Glucose + Methanol  (cytosol)
   Genes: bin5.fa_assembly.RAST.CDS.1415_mRNA and bin5.fa_assembly.RAST.CDS.2339 and bin5.fa_assembly.RAST.CDS.2425 and bin5.fa_assembly.RAST.CDS.1817_mRNA and bin5.fa_assembly.RAST.CDS.1817 and bin5.fa_assembly.RAST.CDS.1415 and bin5.fa_assembly.RAST.CDS.2425_mRNA and bin5.fa_assembly.RAST.CDS.2405 and bin5.fa_assembly.RAST.CDS.2405_mRNA and bin5.fa_assembly.RAST.CDS.2339_mRNA

40. isohexadecanoyl-CDPdiacylglycerol:sn-glycerol-3-phosphate 3-phosphatidyltransferase (rxn10264_c0), EC 2.7.8.5
   Glycerol-3-phosphate + CDP-1,2-diisohexadecanoylglycerol <-> CMP + Diisohexadecanoylphosphatidylglycerophosphate  (cytosol)
   Genes: bin5.fa_assembly.RAST.CDS.2229_mRNA and bin5.fa_assembly.RAST.CDS.216 and bin5.fa_assembly.RAST.CDS.2229 and bin5.fa_assembly.RAST.CDS.216_mRNA

41. 7-methyl-3-oxo-octanoyl-ACP:NADP+ oxidoreductase (rxn05389_c0), EC 1.1.1.0
   NADPH + H+ + 7-methyl-3-oxo-octanoyl-ACP <-> NADP + 7-methyl-3-hydroxy-octanoyl-ACP  (cytosol)
   Genes: bin5.fa_assembly.RAST.CDS.701 and bin5.fa_assembly.RAST.CDS.645 and bin5.fa_assembly.RAST.CDS.701_mRNA and bin5.fa_assembly.RAST.CDS.645_mRNA

42. aldehyde dehydrogenase (aminoacetaldehyde, NAD) (rxn05735_c0)
   H2O + NAD + Aminoacetaldehyde -> NADH + Glycine + 2 H+  (cytosol)
   Genes: bin5.fa_assembly.RAST.CDS.2636_mRNA and bin5.fa_assembly.RAST.CDS.2636

43. aminopeptidase (rxn12643_c0), EC 3.4.13.18
   H2O + Ala-Leu -> L-Alanine + L-Leucine  (cytosol)
   Genes: (bin5.fa_assembly.RAST.CDS.1196_mRNA and bin5.fa_assembly.RAST.CDS.2008_mRNA and bin5.fa_assembly.RAST.CDS.1196 and bin5.fa_assembly.RAST.CDS.2008) or (bin5.fa_assembly.RAST.CDS.2455_mRNA and bin5.fa_assembly.RAST.CDS.2455)

44. 14-methyl-3-oxo-pentadecanoyl-ACP:NADP+ oxidoreductase (rxn05430_c0), EC 1.1.1.0
   NADPH + H+ + 14-methyl-3-oxo-pentadecanoyl-ACP <-> NADP + 14-methyl-3-hydroxy-pentadecanoyl-ACP  (cytosol)
   Genes: bin5.fa_assembly.RAST.CDS.701 and bin5.fa_assembly.RAST.CDS.645 and bin5.fa_assembly.RAST.CDS.701_mRNA and bin5.fa_assembly.RAST.CDS.645_mRNA

45. anteisopentadecanoyl-phosphatidylserine decarboxylase (rxn10236_c0), EC 4.1.1.65
   2 H+ + Dianteisopentadecanoylphosphatidylserine -> CO2 + Dianteisopentadecanoylphosphatidylethanolamine  (cytosol)
   Genes: bin5.fa_assembly.RAST.CDS.308_mRNA and bin5.fa_assembly.RAST.CDS.308

46. dTDP-6-deoxy-L-mannose:NADP+ 4-oxidoreductase (rxn03269_c0), EC 1.1.1.133
   NADP + GDP-L-rhamnose <-> NADPH + H+ + GDP-4-oxo-L-rhamnose  (cytosol)
   Genes: bin5.fa_assembly.RAST.CDS.2253_mRNA and bin5.fa_assembly.RAST.CDS.2253

47. 6-methyl-3-oxo-octanoyl-ACP:NADP+ oxidoreductase (rxn05364_c0), EC 1.1.1.0
   NADPH + H+ + 6-methyl-3-oxo-octanoyl-ACP <-> NADP + 6-methyl-3-hydroxy-octanoyl-ACP  (cytosol)
   Genes: bin5.fa_assembly.RAST.CDS.701 and bin5.fa_assembly.RAST.CDS.645 and bin5.fa_assembly.RAST.CDS.701_mRNA and bin5.fa_assembly.RAST.CDS.645_mRNA

48. 12-methyl-3-oxo-tetra-decanoyl-ACP:NADP+ oxidoreductase (rxn05376_c0), EC 1.1.1.0
   NADPH + H+ + 12-methyl-3-oxo-tetra-decanoyl-ACP <-> NADP + 12-methyl-3-hydroxy-tetra-decanoyl-ACP  (cytosol)
   Genes: bin5.fa_assembly.RAST.CDS.701 and bin5.fa_assembly.RAST.CDS.645 and bin5.fa_assembly.RAST.CDS.701_mRNA and bin5.fa_assembly.RAST.CDS.645_mRNA

49. 14-methyl-3-oxo-hexa-decanoyl-ACP:NADP+ oxidoreductase (rxn05380_c0), EC 1.1.1.0
   NADPH + H+ + 14-methyl-3-oxo-hexa-decanoyl-ACP <-> NADP + 14-methyl-3-hydroxy-hexa-decanoyl-ACP  (cytosol)
   Genes: bin5.fa_assembly.RAST.CDS.701 and bin5.fa_assembly.RAST.CDS.645 and bin5.fa_assembly.RAST.CDS.701_mRNA and bin5.fa_assembly.RAST.CDS.645_mRNA

50. Maltodextrin glucosidase (dextrin) (rxn09989_c0)
   5 H2O + Dextrin -> 6 D-Glucose  (cytosol)
   Genes: bin5.fa_assembly.RAST.CDS.745 and bin5.fa_assembly.RAST.CDS.745_mRNA

51. 11-methyl-3-oxo-dodecanoyl-ACP:NADP+ oxidoreductase (rxn05397_c0), EC 1.1.1.0
   NADPH + H+ + 11-methyl-3-oxo-dodecanoyl-ACP <-> NADP + 11-methyl-3-hydroxy-dodecanoyl-ACP  (cytosol)
   Genes: bin5.fa_assembly.RAST.CDS.701 and bin5.fa_assembly.RAST.CDS.645 and bin5.fa_assembly.RAST.CDS.701_mRNA and bin5.fa_assembly.RAST.CDS.645_mRNA

52. isopentadecanoyl-phosphatidylserine decarboxylase (rxn10235_c0), EC 4.1.1.65
   2 H+ + Diisopentadecanoylphosphatidylserine -> CO2 + Diisopentadecanoylphosphatidylethanolamine  (cytosol)
   Genes: bin5.fa_assembly.RAST.CDS.308_mRNA and bin5.fa_assembly.RAST.CDS.308

53. 15-methyl-3-oxo-hexa-decanoyl-ACP:NADP+ oxidoreductase (rxn05405_c0), EC 1.1.1.0
   NADPH + H+ + 15-methyl-3-oxo-hexa-decanoyl-ACP <-> NADP + 15-methyl-3-hydroxy-hexa-decanoyl-ACP  (cytosol)
   Genes: bin5.fa_assembly.RAST.CDS.701 and bin5.fa_assembly.RAST.CDS.645 and bin5.fa_assembly.RAST.CDS.701_mRNA and bin5.fa_assembly.RAST.CDS.645_mRNA

54. teichuronic acid (n=45), unlinked, GalNAc-GlcA repeated (rxn09996_c0)
   45 UDPglucuronate + 45 UDP-N-acetyl-D-galactosamine <-> 45 UDP + 45 UMP + teichuronic acid (GlcA + GalNac, 45 repeating unit)  (cytosol)
   Genes: bin5.fa_assembly.RAST.CDS.2835

55. 3-Oxooctodecanoyl-ACP:malonyl-[acyl-carrier-protein] C-acyltransferase (decarboxylating) (rxn05460_c0), EC 2.3.1.0
   hexadecanoyl-acp + Malonyl-acyl-carrierprotein- -> CO2 + ACP + 3-Oxooctodecanoyl-ACP  (cytosol)
   Genes: bin5.fa_assembly.RAST.CDS.700 and bin5.fa_assembly.RAST.CDS.700_mRNA

56. 3-Hydroxyoctodecanoyl-ACP:NADP+ oxidoreductase (rxn05461_c0), EC 1.1.1.0
   NADPH + H+ + 3-Oxooctodecanoyl-ACP <-> NADP + 3-Hydroxyoctodecanoyl-ACP  (cytosol)
   Genes: (bin5.fa_assembly.RAST.CDS.701 and bin5.fa_assembly.RAST.CDS.645 and bin5.fa_assembly.RAST.CDS.701_mRNA and bin5.fa_assembly.RAST.CDS.645_mRNA) or bin5.fa_assembly.RAST.CDS.171

57. 9-methyl-3-oxo-decanoyl-ACP:NADP+ oxidoreductase (rxn05393_c0), EC 1.1.1.0
   NADPH + H+ + 9-methyl-3-oxo-decanoyl-ACP <-> NADP + 9-methyl-3-hydroxy-decanoyl-ACP  (cytosol)
   Genes: bin5.fa_assembly.RAST.CDS.701 and bin5.fa_assembly.RAST.CDS.645 and bin5.fa_assembly.RAST.CDS.701_mRNA and bin5.fa_assembly.RAST.CDS.645_mRNA

58. DNA synthesis (rxn05294_c0)
   0.516638 dATP + 0.516638 dGTP + 0.516638 dCTP + 0.516638 TTP -> DNA + 2.06655 PPi  (cytosol)
   Genes: bin5.fa_assembly.RAST.CDS.640 and bin5.fa_assembly.RAST.CDS.2919_mRNA and bin5.fa_assembly.RAST.CDS.384 and bin5.fa_assembly.RAST.CDS.789 and bin5.fa_assembly.RAST.CDS.2149_mRNA and bin5.fa_assembly.RAST.CDS.1090_mRNA and bin5.fa_assembly.RAST.CDS.2920 and bin5.fa_assembly.RAST.CDS.407 and bin5.fa_assembly.RAST.CDS.640_mRNA and bin5.fa_assembly.RAST.CDS.1309_mRNA and bin5.fa_assembly.RAST.CDS.854_mRNA and bin5.fa_assembly.RAST.CDS.407_mRNA and bin5.fa_assembly.RAST.CDS.854 and bin5.fa_assembly.RAST.CDS.789_mRNA and bin5.fa_assembly.RAST.CDS.2185_mRNA and bin5.fa_assembly.RAST.CDS.944 and bin5.fa_assembly.RAST.CDS.1187 and bin5.fa_assembly.RAST.CDS.639 and bin5.fa_assembly.RAST.CDS.2927_mRNA and bin5.fa_assembly.RAST.CDS.134 and bin5.fa_assembly.RAST.CDS.915_mRNA and bin5.fa_assembly.RAST.CDS.495_mRNA and bin5.fa_assembly.RAST.CDS.2314 and bin5.fa_assembly.RAST.CDS.2927 and bin5.fa_assembly.RAST.CDS.958 and bin5.fa_assembly.RAST.CDS.1090 and bin5.fa_assembly.RAST.CDS.958_mRNA and bin5.fa_assembly.RAST.CDS.639_mRNA and bin5.fa_assembly.RAST.CDS.1209_mRNA and bin5.fa_assembly.RAST.CDS.944_mRNA and bin5.fa_assembly.RAST.CDS.2314_mRNA and bin5.fa_assembly.RAST.CDS.155_mRNA and bin5.fa_assembly.RAST.CDS.2148_mRNA and bin5.fa_assembly.RAST.CDS.384_mRNA and bin5.fa_assembly.RAST.CDS.2919 and bin5.fa_assembly.RAST.CDS.534 and bin5.fa_assembly.RAST.CDS.1209 and bin5.fa_assembly.RAST.CDS.134_mRNA and bin5.fa_assembly.RAST.CDS.2542 and bin5.fa_assembly.RAST.CDS.1643_mRNA and bin5.fa_assembly.RAST.CDS.2920_mRNA and bin5.fa_assembly.RAST.CDS.2149 and bin5.fa_assembly.RAST.CDS.2542_mRNA and bin5.fa_assembly.RAST.CDS.155 and bin5.fa_assembly.RAST.CDS.2433 and bin5.fa_assembly.RAST.CDS.2148 and bin5.fa_assembly.RAST.CDS.2433_mRNA and bin5.fa_assembly.RAST.CDS.534_mRNA and bin5.fa_assembly.RAST.CDS.495 and bin5.fa_assembly.RAST.CDS.1309 and bin5.fa_assembly.RAST.CDS.2185 and bin5.fa_assembly.RAST.CDS.1187_mRNA and bin5.fa_assembly.RAST.CDS.1643 and bin5.fa_assembly.RAST.CDS.915

59. isotetradecanoyl-phosphatidylserine decarboxylase (rxn10234_c0), EC 4.1.1.65
   2 H+ + Diisotetradecanoylphosphatidylserine -> CO2 + Diisotetradecanoylphosphatidylethanolamine  (cytosol)
   Genes: bin5.fa_assembly.RAST.CDS.308_mRNA and bin5.fa_assembly.RAST.CDS.308

60. peptide-methionine:thioredoxin-disulfide S-oxidoreductase (rxn07438_c0), EC 1.8.4.12
   H2O + trdox + Peptide-L-methionine <-> trdrd + Peptide-L-methionine (R)-S-oxide  (cytosol)
   Genes: bin5.fa_assembly.RAST.CDS.1380

61. anteisoheptadecanoyl-phosphatidylserine decarboxylase (rxn10233_c0), EC 4.1.1.65
   2 H+ + Dianteisoheptadecanoylphosphatidylserine -> CO2 + Dianteisoheptadecanoylphosphatidylethanolamine  (cytosol)
   Genes: bin5.fa_assembly.RAST.CDS.308_mRNA and bin5.fa_assembly.RAST.CDS.308

62. anteisoheptadecanoyl-CDPdiacylglycerol:sn-glycerol-3-phosphate 3-phosphatidyltransferase (rxn10260_c0), EC 2.7.8.5
   Glycerol-3-phosphate + CDP-1,2-dianteisoheptadecanoylglycerol <-> CMP + Dianteisoheptadecanoylphosphatidylglycerophosphate  (cytosol)
   Genes: bin5.fa_assembly.RAST.CDS.2229_mRNA and bin5.fa_assembly.RAST.CDS.216 and bin5.fa_assembly.RAST.CDS.2229 and bin5.fa_assembly.RAST.CDS.216_mRNA

63. isoheptadecanoyl-CDPdiacylglycerol:sn-glycerol-3-phosphate 3-phosphatidyltransferase (rxn10259_c0), EC 2.7.8.5
   Glycerol-3-phosphate + CDP-1,2-diisoheptadecanoylglycerol <-> CMP + Diisoheptadecanoylphosphatidylglycerophosphate  (cytosol)
   Genes: bin5.fa_assembly.RAST.CDS.2229_mRNA and bin5.fa_assembly.RAST.CDS.216 and bin5.fa_assembly.RAST.CDS.2229 and bin5.fa_assembly.RAST.CDS.216_mRNA

64. 6-methyl-3-oxo-heptanoyl-ACP:NADP+ oxidoreductase (rxn05414_c0), EC 1.1.1.0
   NADPH + H+ + 6-methyl-3-oxo-heptanoyl-ACP <-> NADP + 6-methyl-3-hydroxy-heptanoyl-ACP  (cytosol)
   Genes: bin5.fa_assembly.RAST.CDS.701 and bin5.fa_assembly.RAST.CDS.645 and bin5.fa_assembly.RAST.CDS.701_mRNA and bin5.fa_assembly.RAST.CDS.645_mRNA

65. 1,4-alpha-glucan-branching enzyme (rxn05740_c0)
   Phosphate + Glycogen <-> Glucose-1-phosphate + glycogen(n-1)  (cytosol)
   Genes: bin5.fa_assembly.RAST.CDS.1024_mRNA and bin5.fa_assembly.RAST.CDS.1024 and bin5.fa_assembly.RAST.CDS.541_mRNA and bin5.fa_assembly.RAST.CDS.2949 and bin5.fa_assembly.RAST.CDS.2949_mRNA and bin5.fa_assembly.RAST.CDS.541

66. mRNA synthesis (rxn05295_c0)
   0.524959 ATP + 0.647183 GTP + 0.398729 CTP + 0.430787 UTP -> mRNA + 2.00166 PPi  (cytosol)
   Genes: bin5.fa_assembly.RAST.CDS.845_mRNA and bin5.fa_assembly.RAST.CDS.2406 and bin5.fa_assembly.RAST.CDS.613 and bin5.fa_assembly.RAST.CDS.2548_mRNA and bin5.fa_assembly.RAST.CDS.378 and bin5.fa_assembly.RAST.CDS.2548 and bin5.fa_assembly.RAST.CDS.845 and bin5.fa_assembly.RAST.CDS.2406_mRNA and bin5.fa_assembly.RAST.CDS.613_mRNA and bin5.fa_assembly.RAST.CDS.378_mRNA

67. isoheptadecanoyl-phosphatidylserine decarboxylase (rxn10232_c0), EC 4.1.1.65
   2 H+ + Diisoheptadecanoylphosphatidylserine -> CO2 + Diisoheptadecanoylphosphatidylethanolamine  (cytosol)
   Genes: bin5.fa_assembly.RAST.CDS.308_mRNA and bin5.fa_assembly.RAST.CDS.308

68. 8-methyl-3-oxo-decanoyl-ACP:NADP+ oxidoreductase (rxn05368_c0), EC 1.1.1.0
   NADPH + H+ + 8-methyl-3-oxo-decanoyl-ACP <-> NADP + 8-methyl-3-hydroxy-decanoyl-ACP  (cytosol)
   Genes: bin5.fa_assembly.RAST.CDS.701 and bin5.fa_assembly.RAST.CDS.645 and bin5.fa_assembly.RAST.CDS.701_mRNA and bin5.fa_assembly.RAST.CDS.645_mRNA

69. 4-methyl-3-oxo-hexanoyl-ACP:NADP+ oxidoreductase (rxn05360_c0), EC 1.1.1.0
   NADPH + H+ + 4-methyl-3-oxo-hexanoyl-ACP <-> NADP + 4-methyl-3-hydroxy-hexanoyl-ACP  (cytosol)
   Genes: bin5.fa_assembly.RAST.CDS.701 and bin5.fa_assembly.RAST.CDS.645 and bin5.fa_assembly.RAST.CDS.701_mRNA and bin5.fa_assembly.RAST.CDS.645_mRNA

70. protein-dithiol:NADP+ oxidoreductase (rxn06526_c0), EC 1.8.1.8
   NADP + Protein dithiol <-> NADPH + H+ + Protein disulfide  (cytosol)
   Genes: bin5.fa_assembly.RAST.CDS.500 and bin5.fa_assembly.RAST.CDS.500_mRNA

71. isotetradecanoyl-CDPdiacylglycerol:sn-glycerol-3-phosphate 3-phosphatidyltransferase (rxn10261_c0), EC 2.7.8.5
   Glycerol-3-phosphate + CDP-1,2-diisotetradecanoylglycerol <-> CMP + Diisotetradecanoylphosphatidylglycerophosphate  (cytosol)
   Genes: bin5.fa_assembly.RAST.CDS.2229_mRNA and bin5.fa_assembly.RAST.CDS.216 and bin5.fa_assembly.RAST.CDS.2229 and bin5.fa_assembly.RAST.CDS.216_mRNA

72. 2-Methylpropanoyl-CoA:oxygen 2,3-oxidoreductase (rxn01923_c0), EC 1.3.99.2
   O2 + 2 Isobutyryl-CoA -> 2 H2O + 2 Methacrylyl-CoA  (cytosol)
   Genes: bin5.fa_assembly.RAST.CDS.1946

73. 10-methyl-3-oxo-dodecanoyl-ACP:NADP+ oxidoreductase (rxn05372_c0), EC 1.1.1.0
   NADPH + H+ + 10-methyl-3-oxo-dodecanoyl-ACP <-> NADP + 10-methyl-3-hydroxy-dodecanoyl-ACP  (cytosol)
   Genes: bin5.fa_assembly.RAST.CDS.701 and bin5.fa_assembly.RAST.CDS.645 and bin5.fa_assembly.RAST.CDS.701_mRNA and bin5.fa_assembly.RAST.CDS.645_mRNA

74. 12-methyl-3-oxo-tridecanoyl-ACP:NADP+ oxidoreductase (rxn05426_c0), EC 1.1.1.0
   NADPH + H+ + 12-methyl-3-oxo-tridecanoyl-ACP <-> NADP + 12-methyl-3-hydroxy-tridecanoyl-ACP  (cytosol)
   Genes: bin5.fa_assembly.RAST.CDS.701 and bin5.fa_assembly.RAST.CDS.645 and bin5.fa_assembly.RAST.CDS.701_mRNA and bin5.fa_assembly.RAST.CDS.645_mRNA

75. Sulfite reductase, cytochrome c3 type (rxn48579_c0)
   6 H+ + Sulfite + 3 Cytochrome c2+ <-> 3 H2O + H2S + 3 Cytochrome c3+  (cytosol)
   Genes: bin5.fa_assembly.RAST.CDS.959_mRNA and bin5.fa_assembly.RAST.CDS.959

76. sul00003_c (sul00003_c0)
   Sulfite + 3 DsrC-L-Cysteine + H+ <-> H2S + 3 DsrC-disulfide-form + 3 H2O  (cytosol)
   Genes: bin5.fa_assembly.RAST.CDS.959_mRNA and bin5.fa_assembly.RAST.CDS.959

77. [c0] (rxn41775_c0), EC 1.17.98.3
   Formate + 2 H+ + Oxidized-Factor-F420 <-> CO2 + Reduced-Factor-F420  (cytosol)
   Genes: bin5.fa_assembly.RAST.CDS.2804 and bin5.fa_assembly.RAST.CDS.2804_mRNA

78. rxn04132 (rxn04132_c0)
   H2O + 5-Hydroxyisourate -> CO2 + H+ + (R)-Allantoin  (cytosol)

79. rxn04133 (rxn04133_c0)
   H2O + 5-Hydroxyisourate -> CO2 + H+ + Allantoin  (cytosol)

80. RXN-13329 (rxn23589_c0)
   NH3 + Glyoxalate -> H2O + Iminoglycine  (cytosol)

81. rxn12008 (rxn12008_c0), EC 2.5.1.-
   all-trans-Heptaprenyl diphosphate + Isopentenyldiphosphate -> Farnesylfarnesylgeraniol + PPi + H+  (cytosol)

82. stearoyl-cardiolipin synthase (rxn10336_c0)
   2 Phosphatidylglycerol dioctadecanoyl -> Glycerol + Stearoylcardiolipin (B. subtilis)  (cytosol)

83. TECA4S (rxn10197_c0)
   H2O + 30 UDP-glucose + 30 UDP-N-acetyl-D-galactosamine -> 30 UDP + 30 H+ + 30 UMP + tcam  (cytosol)

84. 2-octaprenyl-6-methoxyphenol hydroxylase (rxn12224_c0)
   2-Octaprenyl-6-methoxyphenol + O2 -> H2O + 2-Octaprenyl-6-methoxy-1,4-benzoquinone  (cytosol)

85. stearoyl-UDP-glucosyltransferase (monoglucosyl) (rxn10282_c0)
   1,2-Diacyl-sn-glycerol dioctadecanoyl + UDP-glucose -> Monoglucosyl-1,2 distearoylglycerol + UDP  (cytosol)

86. stearoyl-UDP-glucosyltransferase (diglucosyl) (rxn10273_c0)
   UDP-glucose + Monoglucosyl-1,2 distearoylglycerol -> UDP + Diglucosyl-1,2 distearoylglycerol  (cytosol)

87. stearoyl-lipoteichoic acid synthesis (n=24), linked, unsubstituted (rxn10291_c0), EC 2.7.8.12
   Diglucosyl-1,2 distearoylglycerol + 24 CDPglycerol -> 24 CMP + 24 H+ + Stearoyllipoteichoic acid (n=24), linked, unsubstituted  (cytosol)

88. stearoyl-lipoteichoic acid synthesis (n=24), linked, N-acetylglucosamine substituted (rxn10309_c0), EC 2.7.8.-
   24 UDP-N-acetylglucosamine + Stearoyllipoteichoic acid (n=24), linked, unsubstituted -> 24 UDP + Stearoyllipoteichoic acid (n=24), linked, N-acetyl-D-glucosamine  (cytosol)

89. stearoyl-lipoteichoic acid synthesis (n=24), linked, glucose substituted (rxn10300_c0), EC 2.4.1.52
   24 UDP-glucose + Stearoyllipoteichoic acid (n=24), linked, unsubstituted -> 24 UDP + Stearoyllipoteichoic acid (n=24), linked, glucose substituted  (cytosol)

90. stearoyl-lipoteichoic acid synthesis (n=24), unlinked, D-alanine substituted (rxn10318_c0)
   24 ATP + 24 D-Alanine + Stearoyllipoteichoic acid (n=24), linked, unsubstituted -> 24 PPi + 24 AMP + 48 H+ + Stearoyllipoteichoic acid (n=24), linked, D-alanine substituted  (cytosol)

91. 2-Acetolactate pyruvate-lyase (carboxylating) (rxn02185_c0), EC 2.2.1.6
   Pyruvate + 2-Hydroxyethyl-ThPP -> ALCTT + TPP  (cytosol)

92. CDP-glycerol:poly(glycerophosphate) glycerophosphotransferase (rxn10192_c0), EC 2.7.8.12
   45 CDPglycerol + N-Acetyl-beta-D-mannosaminyl-1,4-N-acetyl-D- glucosaminyldiphosphoundecaprenol -> 45 CMP + 45 H+ + Prenol-45n teichoic acid  (cytosol)

93. Poly(glycerol-phosphate) alpha-glucosyltransferase (rxn10193_c0), EC 2.4.1.52
   45 UDP-glucose + Prenol-45n teichoic acid -> 45 UDP + Prenol-45n teichoic acid-glucose substituted  (cytosol)

94. D-alanine-poly(phosphoribitol) ligase (rxn10191_c0), EC 6.1.1.13
   45 ATP + 45 D-Alanine + Prenol-45n teichoic acid -> 45 PPi + 45 AMP + 90 H+ + Prenol-45n teichoic acid-alanine substituted  (cytosol)

95. 3-(indol-3-yl)pyruvate:ferredoxin oxidoreductase (decarboxylating,CoA-indole-acetylating) (rxn07193_c0), EC 1.2.7.8
   CoA + Indolepyruvate + Oxidizedferredoxin <-> CO2 + S-2-(Indol-3-yl)acetyl-CoA + Reducedferredoxin  (cytosol)
   Genes: bin5.fa_assembly.RAST.CDS.268 and bin5.fa_assembly.RAST.CDS.268_mRNA

96. hydrogen:ferredoxin oxidoreductase (rxn05759_c0), EC 1.12.99.-, 1.12.7.2
   2 H+ + 2 Reducedferredoxin <-> 2 Oxidizedferredoxin + H2  (cytosol)
   Genes: (bin5.fa_assembly.RAST.CDS.1482_mRNA and bin5.fa_assembly.RAST.CDS.1482) or (bin5.fa_assembly.RAST.CDS.1783 and bin5.fa_assembly.RAST.CDS.1783_mRNA) or (bin5.fa_assembly.RAST.CDS.1781_mRNA and bin5.fa_assembly.RAST.CDS.1781) or (bin5.fa_assembly.RAST.CDS.1782_mRNA and bin5.fa_assembly.RAST.CDS.1782)

Genes: bin5.fa_assembly.RAST.CDS.1596_mRNA, bin5.fa_assembly.RAST.CDS.1596, bin5.fa_assembly.RAST.CDS.172, bin5.fa_assembly.RAST.CDS.172_mRNA, bin5.fa_assembly.RAST.CDS.2229_mRNA, bin5.fa_assembly.RAST.CDS.216, bin5.fa_assembly.RAST.CDS.2229, bin5.fa_assembly.RAST.CDS.216_mRNA, bin5.fa_assembly.RAST.CDS.609_mRNA, bin5.fa_assembly.RAST.CDS.609, bin5.fa_assembly.RAST.CDS.1196_mRNA, bin5.fa_assembly.RAST.CDS.2008_mRNA, bin5.fa_assembly.RAST.CDS.1196, bin5.fa_assembly.RAST.CDS.2008, bin5.fa_assembly.RAST.CDS.2455_mRNA, bin5.fa_assembly.RAST.CDS.2455, bin5.fa_assembly.RAST.CDS.701, bin5.fa_assembly.RAST.CDS.645, bin5.fa_assembly.RAST.CDS.701_mRNA, bin5.fa_assembly.RAST.CDS.645_mRNA, bin5.fa_assembly.RAST.CDS.2362, bin5.fa_assembly.RAST.CDS.2362_mRNA, bin5.fa_assembly.RAST.CDS.1946, bin5.fa_assembly.RAST.CDS.171, bin5.fa_assembly.RAST.CDS.401, bin5.fa_assembly.RAST.CDS.2260_mRNA, bin5.fa_assembly.RAST.CDS.2260, bin5.fa_assembly.RAST.CDS.402, bin5.fa_assembly.RAST.CDS.2261, bin5.fa_assembly.RAST.CDS.402_mRNA, bin5.fa_assembly.RAST.CDS.2261_mRNA, bin5.fa_assembly.RAST.CDS.401_mRNA, bin5.fa_assembly.RAST.CDS.308_mRNA, bin5.fa_assembly.RAST.CDS.308, bin5.fa_assembly.RAST.CDS.745, bin5.fa_assembly.RAST.CDS.745_mRNA, bin5.fa_assembly.RAST.CDS.2636_mRNA, bin5.fa_assembly.RAST.CDS.2636, bin5.fa_assembly.RAST.CDS.962, bin5.fa_assembly.RAST.CDS.962_mRNA, bin5.fa_assembly.RAST.CDS.1069, bin5.fa_assembly.RAST.CDS.58, bin5.fa_assembly.RAST.CDS.222, bin5.fa_assembly.RAST.CDS.1997_mRNA, bin5.fa_assembly.RAST.CDS.1794_mRNA, bin5.fa_assembly.RAST.CDS.2434_mRNA, bin5.fa_assembly.RAST.CDS.2074, bin5.fa_assembly.RAST.CDS.1996_mRNA, bin5.fa_assembly.RAST.CDS.352_mRNA, bin5.fa_assembly.RAST.CDS.2073, bin5.fa_assembly.RAST.CDS.1396, bin5.fa_assembly.RAST.CDS.199, bin5.fa_assembly.RAST.CDS.2266, bin5.fa_assembly.RAST.CDS.1208, bin5.fa_assembly.RAST.CDS.2567, bin5.fa_assembly.RAST.CDS.2590, bin5.fa_assembly.RAST.CDS.210_mRNA, bin5.fa_assembly.RAST.CDS.2447_mRNA, bin5.fa_assembly.RAST.CDS.108, bin5.fa_assembly.RAST.CDS.1070, bin5.fa_assembly.RAST.CDS.2432, bin5.fa_assembly.RAST.CDS.108_mRNA, bin5.fa_assembly.RAST.CDS.1449_mRNA, bin5.fa_assembly.RAST.CDS.1996, bin5.fa_assembly.RAST.CDS.594, bin5.fa_assembly.RAST.CDS.2568, bin5.fa_assembly.RAST.CDS.593, bin5.fa_assembly.RAST.CDS.2491, bin5.fa_assembly.RAST.CDS.1567, bin5.fa_assembly.RAST.CDS.2490_mRNA, bin5.fa_assembly.RAST.CDS.429, bin5.fa_assembly.RAST.CDS.2567_mRNA, bin5.fa_assembly.RAST.CDS.210, bin5.fa_assembly.RAST.CDS.2342, bin5.fa_assembly.RAST.CDS.2434, bin5.fa_assembly.RAST.CDS.222_mRNA, bin5.fa_assembly.RAST.CDS.2913, bin5.fa_assembly.RAST.CDS.224_mRNA, bin5.fa_assembly.RAST.CDS.893, bin5.fa_assembly.RAST.CDS.429_mRNA, bin5.fa_assembly.RAST.CDS.1457, bin5.fa_assembly.RAST.CDS.1208_mRNA, bin5.fa_assembly.RAST.CDS.1457_mRNA, bin5.fa_assembly.RAST.CDS.1889_mRNA, bin5.fa_assembly.RAST.CDS.1082, bin5.fa_assembly.RAST.CDS.198, bin5.fa_assembly.RAST.CDS.1068_mRNA, bin5.fa_assembly.RAST.CDS.2266_mRNA, bin5.fa_assembly.RAST.CDS.1541_mRNA, bin5.fa_assembly.RAST.CDS.51_mRNA, bin5.fa_assembly.RAST.CDS.1082_mRNA, bin5.fa_assembly.RAST.CDS.122_mRNA, bin5.fa_assembly.RAST.CDS.1449, bin5.fa_assembly.RAST.CDS.1567_mRNA, bin5.fa_assembly.RAST.CDS.2305, bin5.fa_assembly.RAST.CDS.2469_mRNA, bin5.fa_assembly.RAST.CDS.1068, bin5.fa_assembly.RAST.CDS.1044, bin5.fa_assembly.RAST.CDS.1649_mRNA, bin5.fa_assembly.RAST.CDS.51, bin5.fa_assembly.RAST.CDS.1070_mRNA, bin5.fa_assembly.RAST.CDS.2491_mRNA, bin5.fa_assembly.RAST.CDS.288_mRNA, bin5.fa_assembly.RAST.CDS.2468, bin5.fa_assembly.RAST.CDS.2568_mRNA, bin5.fa_assembly.RAST.CDS.1794, bin5.fa_assembly.RAST.CDS.1069_mRNA, bin5.fa_assembly.RAST.CDS.1889, bin5.fa_assembly.RAST.CDS.122, bin5.fa_assembly.RAST.CDS.2590_mRNA, bin5.fa_assembly.RAST.CDS.2469, bin5.fa_assembly.RAST.CDS.2447, bin5.fa_assembly.RAST.CDS.58_mRNA, bin5.fa_assembly.RAST.CDS.1396_mRNA, bin5.fa_assembly.RAST.CDS.1541, bin5.fa_assembly.RAST.CDS.352, bin5.fa_assembly.RAST.CDS.2490, bin5.fa_assembly.RAST.CDS.1649, bin5.fa_assembly.RAST.CDS.593_mRNA, bin5.fa_assembly.RAST.CDS.1044_mRNA, bin5.fa_assembly.RAST.CDS.288, bin5.fa_assembly.RAST.CDS.224, bin5.fa_assembly.RAST.CDS.893_mRNA, bin5.fa_assembly.RAST.CDS.2305_mRNA, bin5.fa_assembly.RAST.CDS.2074_mRNA, bin5.fa_assembly.RAST.CDS.1448, bin5.fa_assembly.RAST.CDS.2468_mRNA, bin5.fa_assembly.RAST.CDS.1997, bin5.fa_assembly.RAST.CDS.2913_mRNA, bin5.fa_assembly.RAST.CDS.1448_mRNA, bin5.fa_assembly.RAST.CDS.2253_mRNA, bin5.fa_assembly.RAST.CDS.2253, bin5.fa_assembly.RAST.CDS.1862, bin5.fa_assembly.RAST.CDS.1863, bin5.fa_assembly.RAST.CDS.1862_mRNA, bin5.fa_assembly.RAST.CDS.1050, bin5.fa_assembly.RAST.CDS.2835, bin5.fa_assembly.RAST.CDS.700, bin5.fa_assembly.RAST.CDS.700_mRNA, bin5.fa_assembly.RAST.CDS.640, bin5.fa_assembly.RAST.CDS.2919_mRNA, bin5.fa_assembly.RAST.CDS.384, bin5.fa_assembly.RAST.CDS.789, bin5.fa_assembly.RAST.CDS.2149_mRNA, bin5.fa_assembly.RAST.CDS.1090_mRNA, bin5.fa_assembly.RAST.CDS.2920, bin5.fa_assembly.RAST.CDS.407, bin5.fa_assembly.RAST.CDS.640_mRNA, bin5.fa_assembly.RAST.CDS.1309_mRNA, bin5.fa_assembly.RAST.CDS.854_mRNA, bin5.fa_assembly.RAST.CDS.407_mRNA, bin5.fa_assembly.RAST.CDS.854, bin5.fa_assembly.RAST.CDS.789_mRNA, bin5.fa_assembly.RAST.CDS.2185_mRNA, bin5.fa_assembly.RAST.CDS.944, bin5.fa_assembly.RAST.CDS.1187, bin5.fa_assembly.RAST.CDS.639, bin5.fa_assembly.RAST.CDS.2927_mRNA, bin5.fa_assembly.RAST.CDS.134, bin5.fa_assembly.RAST.CDS.915_mRNA, bin5.fa_assembly.RAST.CDS.495_mRNA, bin5.fa_assembly.RAST.CDS.2314, bin5.fa_assembly.RAST.CDS.2927, bin5.fa_assembly.RAST.CDS.958, bin5.fa_assembly.RAST.CDS.1090, bin5.fa_assembly.RAST.CDS.958_mRNA, bin5.fa_assembly.RAST.CDS.639_mRNA, bin5.fa_assembly.RAST.CDS.1209_mRNA, bin5.fa_assembly.RAST.CDS.944_mRNA, bin5.fa_assembly.RAST.CDS.2314_mRNA, bin5.fa_assembly.RAST.CDS.155_mRNA, bin5.fa_assembly.RAST.CDS.2148_mRNA, bin5.fa_assembly.RAST.CDS.384_mRNA, bin5.fa_assembly.RAST.CDS.2919, bin5.fa_assembly.RAST.CDS.534, bin5.fa_assembly.RAST.CDS.1209, bin5.fa_assembly.RAST.CDS.134_mRNA, bin5.fa_assembly.RAST.CDS.2542, bin5.fa_assembly.RAST.CDS.1643_mRNA, bin5.fa_assembly.RAST.CDS.2920_mRNA, bin5.fa_assembly.RAST.CDS.2149, bin5.fa_assembly.RAST.CDS.2542_mRNA, bin5.fa_assembly.RAST.CDS.155, bin5.fa_assembly.RAST.CDS.2433, bin5.fa_assembly.RAST.CDS.2148, bin5.fa_assembly.RAST.CDS.2433_mRNA, bin5.fa_assembly.RAST.CDS.534_mRNA, bin5.fa_assembly.RAST.CDS.495, bin5.fa_assembly.RAST.CDS.1309, bin5.fa_assembly.RAST.CDS.2185, bin5.fa_assembly.RAST.CDS.1187_mRNA, bin5.fa_assembly.RAST.CDS.1643, bin5.fa_assembly.RAST.CDS.915, bin5.fa_assembly.RAST.CDS.1415_mRNA, bin5.fa_assembly.RAST.CDS.2339, bin5.fa_assembly.RAST.CDS.2425, bin5.fa_assembly.RAST.CDS.1817_mRNA, bin5.fa_assembly.RAST.CDS.1817, bin5.fa_assembly.RAST.CDS.1415, bin5.fa_assembly.RAST.CDS.2425_mRNA, bin5.fa_assembly.RAST.CDS.2405, bin5.fa_assembly.RAST.CDS.2405_mRNA, bin5.fa_assembly.RAST.CDS.2339_mRNA, bin5.fa_assembly.RAST.CDS.1380, bin5.fa_assembly.RAST.CDS.268, bin5.fa_assembly.RAST.CDS.268_mRNA, bin5.fa_assembly.RAST.CDS.1024_mRNA, bin5.fa_assembly.RAST.CDS.1024, bin5.fa_assembly.RAST.CDS.541_mRNA, bin5.fa_assembly.RAST.CDS.2949, bin5.fa_assembly.RAST.CDS.2949_mRNA, bin5.fa_assembly.RAST.CDS.541, bin5.fa_assembly.RAST.CDS.1584, bin5.fa_assembly.RAST.CDS.1914, bin5.fa_assembly.RAST.CDS.845_mRNA, bin5.fa_assembly.RAST.CDS.2406, bin5.fa_assembly.RAST.CDS.613, bin5.fa_assembly.RAST.CDS.2548_mRNA, bin5.fa_assembly.RAST.CDS.378, bin5.fa_assembly.RAST.CDS.2548, bin5.fa_assembly.RAST.CDS.845, bin5.fa_assembly.RAST.CDS.2406_mRNA, bin5.fa_assembly.RAST.CDS.613_mRNA, bin5.fa_assembly.RAST.CDS.378_mRNA, bin5.fa_assembly.RAST.CDS.500, bin5.fa_assembly.RAST.CDS.500_mRNA, bin5.fa_assembly.RAST.CDS.1482_mRNA, bin5.fa_assembly.RAST.CDS.1482, bin5.fa_assembly.RAST.CDS.1783, bin5.fa_assembly.RAST.CDS.1783_mRNA, bin5.fa_assembly.RAST.CDS.1781_mRNA, bin5.fa_assembly.RAST.CDS.1781, bin5.fa_assembly.RAST.CDS.1782_mRNA, bin5.fa_assembly.RAST.CDS.1782, bin5.fa_assembly.RAST.CDS.959_mRNA, bin5.fa_assembly.RAST.CDS.959, bin5.fa_assembly.RAST.CDS.2804, bin5.fa_assembly.RAST.CDS.2804_mRNA